Lysine biosynthesis - Acinetobacter sp. C26M
KEGG pathway accz00300
Organism: Acinetobacter sp. C26M
The steps and any description are KEGG's general ones. This genome's genes are matched to them by orthology.
Only part of this genome's gene assignments is listed here.
Class: Metabolism > Amino acid metabolism

Reactions
L-Aspartate => 4-Phospho-L-aspartate. ATP + L-Aspartate <=> ADP + 4-Phospho-L-aspartate (R00480, EC 2.7.2.4). Catalysed by aspartate kinase: NDN11_06440.
(2S,4S)-4-Hydroxy-2,3,4,5-tetrahydrodipicolinate => 2,3,4,5-Tetrahydrodipicolinate. 2,3,4,5-Tetrahydrodipicolinate + NAD+ + H2O <=> (2S,4S)-4-Hydroxy-2,3,4,5-tetrahydrodipicolinate + NADH + H+ (R04198, EC 1.17.1.8). Catalysed by 4-hydroxy-tetrahydrodipicolinate reductase: dapB (NDN11_00220).
(2S,4S)-4-Hydroxy-2,3,4,5-tetrahydrodipicolinate => 2,3,4,5-Tetrahydrodipicolinate. 2,3,4,5-Tetrahydrodipicolinate + NADP+ + H2O <=> (2S,4S)-4-Hydroxy-2,3,4,5-tetrahydrodipicolinate + NADPH + H+ (R04199, EC 1.17.1.8). Catalysed by 4-hydroxy-tetrahydrodipicolinate reductase: dapB.
LL-2,6-Diaminoheptanedioate <=> meso-2,6-Diaminoheptanedioate (R02735, EC 5.1.1.7). Catalysed by diaminopimelate epimerase: dapF (NDN11_05825).
2,3,4,5-Tetrahydrodipicolinate => N-Succinyl-2-L-amino-6-oxoheptanedioate. Succinyl-CoA + 2,3,4,5-Tetrahydrodipicolinate + H2O <=> CoA + N-Succinyl-2-L-amino-6-oxoheptanedioate (R04365, EC 2.3.1.117). Catalysed by 2,3,4,5-tetrahydropyridine-2,6-dicarboxylate N-succinyltransferase: dapD (NDN11_06125).
UDP-N-acetylmuramoyl-L-alanyl-gamma-D-glutamyl-meso-2,6-diaminopimelate => UDP-N-acetylmuramoyl-L-alanyl-D-glutamyl-6-carboxy-L-lysyl-D-alanyl-D-alanine. ATP + UDP-N-acetylmuramoyl-L-alanyl-gamma-D-glutamyl-meso-2,6-diaminopimelate + D-Alanyl-D-alanine <=> ADP + Orthophosphate + UDP-N-acetylmuramoyl-L-alanyl-D-glutamyl-6-carboxy-L-lysyl-D-alanyl-D-alanine (R04617, EC 6.3.2.10). Catalysed by UDP-N-acetylmuramoyl-tripeptide--D-alanyl-D-alanine ligase: murF (NDN11_01390).
